Exchange and demand reactions in Lactiplantibacillus plantarum
Subsystem of Lactobacillus plantarum strain P14 (Tjmoutinho/Lactobacillus), a genome-scale metabolic model of Lactiplantibacillus plantarum. It holds 103 reactions.

Boundary reactions, extracellular, both ways: H+; L-methionine R-oxide; Pb; Glycine; L-alanylglycine; ala-L-Thr-L; ala-L-glu-L; Salicin; Cd2+; GLUM; D-Fructose; Glycerol-3-phosphate; H2O; L-Glutamate; Na+; Cu2+; L-Arabinose; D-Mannitol; Cys-Gly; GLCN; NH3; Fe2+; Maltose; Glycerol; Gly-Met; Phosphate; L-Methionine; Choline sulfate; Zn2+; Choline; ala-L-asp-L; Sucrose; Dulcose; Gly-Phe; D-Serine; L-Serine; Xylose; Ferrichrome; D-Methionine; N-Acetyl-D-glucosamine; Butyro-betaine; Gly-Cys; Ursin; XAN; Gly-Gln; Allantoin; Riboflavin; Sorbitol; D-Alanine; Galactose; Cytosine; Mg; L-Malate; D-Mannose; Thiamin; L-Lactate; L-Lysine; BET; Gly-Tyr; fe3; Mn2+; Co2+; ARSENOBETAINE; L-Methionine S-oxide; 2-Oxoglutarate; Hg2+; Ala-Leu; gly-asp-L; D-Glucose; Citrate; Succinate; TRHL; D-Ribose; HYXN; crotonobetaine; gly-pro-L; Gly-Leu; BIOT; O2; gly-glu-L; Ala-Gln; Uracil; L-Glutamine; met-L-ala-L; gly-asn-L; K+; Ala-His; CELB; CO2; Lanosterol; PAN; Sulfate; Menaquinone 7; L-Isoleucine; ocdca; Cl-; Folate; Heme; Nicotinamide ribonucleotide; Spermidine; Ca2+; L-Valine.

Boundary reactions, cytosol, both ways: Biomass.